Tetrahydrobiopterin metabolism in Streptococcus pneumoniae 7286 06
Subsystem of AGORA2 Streptococcus pneumoniae 7286 06, a genome-scale metabolic model of Streptococcus pneumoniae 7286 06, version 2.01. It holds 3 reactions and 2 genes.

1. 6, 7-Dihydropteridine Reductase (DHPR), EC 1.5.1.34
   6,7-dihydrobiopterin + H+ + NADH -> NAD+ + 5,6,7,8-tetrahydrobiopterin  (cytosol)
   Genes: SPAR128_RS08015

2. GTP Cyclohydrolase I (GTPCI), EC 3.5.4.16
   GTP + H2O -> 7,8-dihydroneopterin 3-triphosphate(4-) + Formate + H+  (cytosol)
   Genes: 760869.3.302_1.peg

3. NADPH:6, 7-Dihydropteridine Oxidoreductase Ec:1.5.1.34 (r0398)
   6,7-dihydrobiopterin + H+ + NADPH -> NADP+ + 5,6,7,8-tetrahydrobiopterin  (cytosol)
   Genes: SPAR128_RS08015